KBase model GCF_000024865.1: Arginine and proline metabolism
Organism: Streptosporangium roseum DSM 43021
29 reactions and 48 genes.
The model file names no subsystems; reactions are grouped by the subsystem or pathway that their identifiers have in BiGG, VMH, KEGG or MetaCyc, so a group may be only a fragment of its pathway.

reaction | equation | compartment | EC | gene rule | PMID
trans-4-Hydroxy-L-proline 2-epimerase | trans-4-Hydroxy-L-proline <=> cis-4-Hydroxy-D-proline | cytosol | 5.1.1.8 | SROS_RS28950 and SROS_RS17005 | -
cis-4-Hydroxy-D-proline:oxygen oxidoreductase (deaminating) | O2 + cis-4-Hydroxy-D-proline => H2O2 + H+ + 1-Pyrroline-4-hydroxy-2-carboxylate | cytosol | 1.4.3.3 | SROS_RS28970 and SROS_RS42575 | -
1-Pyrroline-4-hydroxy-2-carboxylate aminohydrolase (decyclizing) | NH3 + 2,5-Dioxopentanoate => H2O + H+ + 1-Pyrroline-4-hydroxy-2-carboxylate | cytosol | 3.5.4.22 | SROS_RS28955 | -
L-Arginine iminohydrolase | H2O + L-Arginine => NH3 + Citrulline | cytosol | 3.5.3.6 | SROS_RS19320 and SROS_RS27605 and SROS_RS13560 | -
D-Proline:oxygen oxidoreductase (deaminating) | O2 + D-Proline => H2O2 + H+ + 1-Pyrroline-2-carboxylate | cytosol | 1.4.3.3 | SROS_RS28970 and SROS_RS42575 | -
N2-Acetyl-L-ornithine:2-oxoglutarate aminotransferase | 2-Oxoglutarate + N-Acetylornithine <=> L-Glutamate + 2-Acetamido-5-oxopentanoate | cytosol | 2.6.1.11 | SROS_RS29305 | -
ATP:L-glutamate 5-phosphotransferase | ATP + L-Glutamate <=> ADP + L-Glutamyl 5-phosphate | cytosol | 2.7.2.11 | SROS_RS35030 | -
L-glutamate-5-semialdehyde:NADP+ 5-oxidoreductase (phosphorylating) | NADPH + H+ + L-Glutamyl 5-phosphate => NADP + Phosphate + L-Glutamate5-semialdehyde | cytosol | 1.2.1.41 | SROS_RS35025 | -
L-glutamate 5-semialdehyde dehydratase (spontaneous) | L-Glutamate5-semialdehyde => H2O + H+ + 1-Pyrroline-5-carboxylate | cytosol | - | - | -
Proline dehydrogenase | FAD + L-Proline <=> FADH2 + 1-Pyrroline-5-carboxylate | cytosol | 1.5.99.8 | SROS_RS16160 and SROS_RS15005 | -
L-Proline:NADP+ 5-oxidoreductase | NADP + L-Proline <=> NADPH + 2 H+ + 1-Pyrroline-5-carboxylate | cytosol | 1.5.1.2 | SROS_RS02515 | -
L-Proline:NAD+ 5-oxidoreductase | NAD + L-Proline <=> NADH + 2 H+ + 1-Pyrroline-5-carboxylate | cytosol | 1.5.1.2 | SROS_RS02515 | -
L-Ornithine:2-oxo-acid aminotransferase | 2-Oxoglutarate + Ornithine <=> L-Glutamate + L-Glutamate5-semialdehyde | cytosol | 2.6.1.13 | SROS_RS11280 | -
Acetyl-CoA:L-glutamate N-acetyltransferase | Acetyl-CoA + L-Glutamate => CoA + H+ + N-Acetyl-L-glutamate | cytosol | 2.3.1.1 | SROS_RS44185 | -
N2-Acetyl-L-ornithine:L-glutamate N-acetyltransferase | L-Glutamate + N-Acetylornithine <=> Ornithine + N-Acetyl-L-glutamate | cytosol | 2.3.1.35 | SROS_RS29315 | -
L-ornithine ammonia-lyase (cyclizing; L-proline-forming) | Ornithine => NH3 + L-Proline | cytosol | 4.3.1.12 | SROS_RS24370 and SROS_RS01510 and SROS_RS28910 and SROS_RS18230 | -
N2-Acetyl-L-ornithine amidohydrolase | H2O + N-Acetylornithine <=> Acetate + Ornithine | cytosol | 3.5.1.14, 3.5.1.16 | SROS_RS12130 | -
Carbamoyl-phosphate:L-ornithine carbamoyltransferase | Ornithine + Carbamoylphosphate => Phosphate + H+ + Citrulline | cytosol | 2.1.3.3 | SROS_RS13555 and SROS_RS29300 | -
L-ornithine carboxy-lyase (putrescine-forming) | Ornithine + H+ => CO2 + Putrescine | cytosol | 4.1.1.17 | - | -
ATP:N-acetyl-L-glutamate 5-phosphotransferase | ATP + N-Acetyl-L-glutamate <=> ADP + n-acetylglutamyl-phosphate | cytosol | 2.7.2.8 | SROS_RS29310 | -
N-acetyl-L-glutamate-5-semialdehyde:NADP+ 5-oxidoreductase (phosphrylating) | NADPH + H+ + n-acetylglutamyl-phosphate => NADP + Phosphate + 2-Acetamido-5-oxopentanoate | cytosol | 1.2.1.38 | SROS_RS29320 | -
L-Glutamate 5-semialdehyde:NAD+ oxidoreductase | H2O + NAD + L-Glutamate5-semialdehyde => NADH + L-Glutamate + 2 H+ | cytosol | 1.2.1.88, 1.5.1.12 | SROS_RS15000 | -
4-Guanidinobutanamide amidohydrolase | H2O + 4-Guanidinobutanamide => NH3 + 4-Guanidinobutanoate | cytosol | 3.5.1.4 | SROS_RS31755 and SROS_RS36075 | -
trans-4-Hydroxy-L-proline:(acceptor) oxidoreductase | FAD + trans-4-Hydroxy-L-proline <=> FADH2 + 3-Hydroxy-L-1-pyrroline-5-carboxylate | cytosol | 1.5.-.- | SROS_RS16160 and SROS_RS15005 | -
4-Aminobutyraldehyde:NAD+ oxidoreductase | H2O + NADP + 4-Aminobutanal => NADPH + 2 H+ + GABA | cytosol | 1.2.1.3 | SROS_RS03740 and SROS_RS28945 and SROS_RS25180 and SROS_RS31905 and SROS_RS03735 and SROS_RS31895 and SROS_RS09470 and SROS_RS36290 and SROS_RS35320 and SROS_RS08095 and SROS_RS32415 and SROS_RS05630 and SROS_RS38405 | -
4-aminobutanal:NAD+ 1-oxidoreductase | H2O + NAD + 4-Aminobutanal => NADH + 2 H+ + GABA | cytosol | 1.2.1.-, 1.2.1.19, 1.2.1.3 | (SROS_RS03740 and SROS_RS25180 and SROS_RS28945 and SROS_RS31905 and SROS_RS03735 and SROS_RS31895 and SROS_RS36290 and SROS_RS09470 and SROS_RS35320 and SROS_RS08095 and SROS_RS05630 and SROS_RS32415 and SROS_RS38405) or (SROS_RS08710 and SROS_RS09065) | -
Urea-1-carboxylate amidohydrolase | H2O + 3 H+ + Allophanate => 2 CO2 + 2 NH3 | cytosol | 3.5.1.54 | SROS_RS34195 and SROS_RS34200 | -
Agmatine iminohydrolase | H2O + Agmatine => NH3 + N-Carbamoylputrescine | cytosol | 3.5.3.12 | SROS_RS29795 | -
L-Arginine,NADPH:oxygen oxidoreductase (N-(omega)-hydroxyarginine-forming) | NADPH + O2 + L-Arginine + H+ => H2O + NADP + N-(omega)-Hydroxyarginine | cytosol | 1.14.13.39 | SROS_RS11420 | -